Organism: Bos taurus
Category: Metabolite Pathway / Metabolic
Propagated by homology from SMP0015687

## Description
Phosphatidylethanolamines (PE) are a class of phospholipids that incorporate a phosphoric acid headgroup into a diacylglycerol backbone. They are the second most abundant phospholipid in eukaryotic cell membranes, and contrary to phosphatidylcholine, it is concentrated with phosphatidylserine in the cell membrane's inner leaflet. In the visualization, all enzymes that are dark green in colour are membrane-localized. The first pathway synthesizes phosphatidylethanolamine from ethanolamine via the Kennedy pathway. First, the cytosol-localized enzyme choline/ethanolamine kinase catalyzes the conversion of choline into phosphocholine. Second, choline-phosphate cytidylyltransferase, localized to the endoplasmic reticulum membrane, catalyzes the conversion of phosphocholine to CDP-choline. Last, choline/ethanolaminephosphotransferase catalyzes phosphatidylcholine biosynthesis from CDP-choline. It requires either magnesium or manganese ions as cofactors. Phosphatidylethanolamine is also synthesized from phosphatidylserine at the mitochondrial inner membrane by phosphatidylserine decarboxylase. Phosphatidylserine, itself, is synthesized using a base-exchange reaction with phosphatidylcholine. This reaction is catalyzed by phosphatidylserine synthase which is located in the endoplasmic reticulum membrane.

## Reactions and transport
1. Ethanolamine + Adenosine triphosphate => Adenosine diphosphate + Hydrogen Ion + O-Phosphoethanolamine; catalyst: Choline kinase alpha (CHKA); EC 2.7.1.82
2. Cytidine triphosphate + O-Phosphoethanolamine => CDP-Ethanolamine + Pyrophosphate; catalyst: Ethanolamine-phosphate cytidylyltransferase (PCYT2); EC 2.7.7.14
3. CDP-Ethanolamine + DG(22:1(13Z)/22:4(7Z,10Z,13Z,16Z)/0:0) => Cytidine monophosphate + PE(22:1(13Z)/22:4(7Z,10Z,13Z,16Z)); catalyst: Ethanolaminephosphotransferase 1 (SELENOI)
4. Transport: PE(22:1(13Z)/22:4(7Z,10Z,13Z,16Z)) [Endoplasmic Reticulum Membrane] => PE(22:1(13Z)/22:4(7Z,10Z,13Z,16Z)) [Mitochondrial Inner Membrane]
5. L-Serine + PC(22:1(13Z)/22:4(7Z,10Z,13Z,16Z)) => Choline + PS(22:1(13Z)/22:4(7Z,10Z,13Z,16Z)); catalyst: Phosphatidylserine synthase 1 (PTDSS1); EC 2.7.8.-
6. Transport: PS(22:1(13Z)/22:4(7Z,10Z,13Z,16Z)) [Endoplasmic Reticulum Membrane] => PS(22:1(13Z)/22:4(7Z,10Z,13Z,16Z)) [Mitochondrial Inner Membrane]
7. PS(22:1(13Z)/22:4(7Z,10Z,13Z,16Z)) => PE(22:1(13Z)/22:4(7Z,10Z,13Z,16Z)) + Carbon dioxide; catalyst: Phosphatidylserine decarboxylase proenzyme, mitochondrial (PISD)

## Linked pathways
Phosphatidylcholine Biosynthesis via PC(22:1(13Z)/22:4(7Z,10Z,13Z,16Z))

## Proteins
Phosphatidylserine decarboxylase proenzyme, mitochondrial (PISD, Q58DH2); Ethanolamine-phosphate cytidylyltransferase (PCYT2, Q5EA75); Choline kinase alpha (CHKA, F1MI39); Phosphatidylserine synthase 1 (PTDSS1, Q2KHY9); Ethanolaminephosphotransferase 1 (SELENOI, Q17QM4)

## Metabolites
Adenosine diphosphate; Adenosine triphosphate; CDP-Ethanolamine; Carbon dioxide; Choline; Cytidine monophosphate; Cytidine triphosphate; DG(22:1(13Z)/22:4(7Z,10Z,13Z,16Z)/0:0); Ethanolamine; Hydrogen Ion; L-Serine; O-Phosphoethanolamine; PC(22:1(13Z)/22:4(7Z,10Z,13Z,16Z)); PE(22:1(13Z)/22:4(7Z,10Z,13Z,16Z)); PS(22:1(13Z)/22:4(7Z,10Z,13Z,16Z)); Pyrophosphate

## References
PMID 19393038, PMID 16305752, PMID 6859873

Pathway: Phosphatidylethanolamine Biosynthesis PE(22:1(13Z)/22:4(7Z,10Z,13Z,16Z)) (SMP0082640, PW083658)